Nucleotide Metabolism in Borreliella burgdorferi B31
Subsystem of Borrelia_burgdorferi_B31_SEED_model (dengxiao01/model_contorl), a genome-scale metabolic model of Borreliella burgdorferi B31. It holds 4 reactions and 4 genes.
The model file names no subsystems; reactions are grouped by the subsystem or pathway that their identifiers have in BiGG, VMH, KEGG or MetaCyc, so a group may be only a fragment of its pathway.

- H(+) + pyridoxamine 5'-phosphate + ADP <-> ATP + pyridoxamine in the cytoplasm. mnxr103357c3 (EC 2.7.1.35), encoded by peg.1152.
- UTP + cytidine <-> UDP + CMP + H(+) in the cytoplasm. mnxr189000c3 (EC 2.7.1.48), encoded by peg.399.
- UTP + ATP + NH4(+) <-> CTP + 2 H(+) + ADP + phosphate in the cytoplasm. mnxr190281c3 (EC 6.3.4.2), encoded by peg.959.
- diphosphate + ADP <-> H(+) + triphosphate + AMP in the cytoplasm. mnxr95451c3 (EC 2.7.4.3), encoded by peg.801.

Genes: peg.1152, peg.399, peg.959, peg.801